beta-Alanine metabolism in Planctopirus limnophila DSM 3776
Subsystem of KBase model GCF_000092105.1, a genome-scale metabolic model of Planctopirus limnophila DSM 3776. It holds 4 reactions and 6 genes.
The model file names no subsystems; reactions are grouped by the subsystem or pathway that their identifiers have in BiGG, VMH, KEGG or MetaCyc, so a group may be only a fragment of its pathway.

reaction | equation | compartment | EC | gene rule | PMID
3-Hydroxypropionyl-CoA hydro-lyase | 3-Hydroxypropanoyl-CoA ⇌ H2O + Acrylyl-CoA | cytosol | 4.2.1.116, 4.2.1.17 | PLIM_RS07770 | -
L-aspartate 1-carboxy-lyase (beta-alanine-forming) | L-Aspartate + H+ → CO2 + beta-Alanine | cytosol | 4.1.1.11, 4.1.1.15 | PLIM_RS21110 | -
3-aminopropanal:NAD+ oxidoreductase | NADH + 2 H+ + beta-Alanine ⇌ H2O + NAD + 3-Aminopropanal | cytosol | 1.2.1.-, 1.2.1.19, 1.2.1.3 | PLIM_RS17105 and PLIM_RS03425 and PLIM_RS09690 | -
(R)-Pantoate:beta-alanine ligase (AMP-forming) | ATP + beta-Alanine + Pantoate → PPi + AMP + 2 H+ + PAN | cytosol | 6.3.2.1 | PLIM_RS11605 | -

Genes: PLIM_RS07770, PLIM_RS21110, PLIM_RS17105, PLIM_RS03425, PLIM_RS09690, PLIM_RS11605